mutant_purE (IdunBurgos/SteadierCom-Case-Studies): Glyoxylate Metabolism
Organism: an organism or community that the file does not name
5 reactions and 4 genes.
The model file names no subsystems; reactions are grouped by the subsystem or pathway that their identifiers have in BiGG, VMH, KEGG or MetaCyc, so a group may be only a fragment of its pathway.

1. Glycerate kinase, EC 2.7.1.31
   ATP + (R)-Glycerate → 3-Phospho-D-glycerate + ADP + H+  (cytosol)
   Genes: glxK
   Rhea 23518, 23519; KEGG R01514; MetaNetX MNXR100328

2. Dehydroglycine Hydratase
   Dehydroglycine + H2O + H+ → Glyoxylate + Ammonium  (cytosol)
   Genes: none (spontaneous)

3. Glyoxalate carboligase, EC 4.1.1.47
   2 Glyoxylate + H+ → 2-Hydroxy-3-oxopropanoate + CO2  (cytosol)
   Genes: gcl
   Rhea 10138, 10139; KEGG R00013; MetaNetX MNXR100303

4. Glycolate dehydrogenase (NAD), EC 1.1.1.79, 1.1.1.26, 1.1.1.29
   Glyoxylate + H+ + Nicotinamide adenine dinucleotide - reduced → Glycolate + Nicotinamide adenine dinucleotide  (cytosol)
   Genes: ghrB or ghrA
   Rhea 18231, 18230; KEGG R00717; MetaNetX MNXR100331

5. Glycolate dehydrogenase (NADP), EC 1.1.1.79
   Glyoxylate + H+ + Nicotinamide adenine dinucleotide phosphate - reduced → Glycolate + Nicotinamide adenine dinucleotide phosphate  (cytosol)
   Genes: ghrA or ghrB
   Rhea 10995, 10994; KEGG R00465; MetaNetX MNXR100332

Genes: gcl, ghrB, ghrA, glxK